One subsystem of ModelinRefCondition_gdp_c (bgoli/cbmpy-dev), a genome-scale metabolic model of an organism or community that the file does not name: 3 reactions.
The model file names no subsystems; reactions are grouped by the subsystem or pathway that their identifiers have in BiGG, VMH, KEGG or MetaCyc, so a group may be only a fragment of its pathway.

1. beta-ketoacyl-ACP synthase, EC 2.3.1.-, 2.3.1.179, 2.3.1.180
   H+ + Malonyl-[acyl-carrier protein] + Acetyl-ACP → CO2 + Acetoacetyl-ACP + acyl carrier protein  (cytosol)

2. Malonyl-CoA-ACP transacylase, EC 2.3.1.-, 2.3.1.0, 2.3.1.39
   acyl carrier protein + Malonyl-CoA ⇌ Malonyl-[acyl-carrier protein] + CoA  (cytosol)

3. beta-ketoacyl-ACP synthase (2), EC 2.3.1.180
   H+ + Malonyl-[acyl-carrier protein] + Acetyl-CoA → CO2 + Acetoacetyl-ACP + CoA  (cytosol)

Subsystem: Membrane Lipid Metabolism